Alternate Carbon and Nitrogen source, Amines and Polyamines Metabolism in an organism or community that the file does not name
Subsystem of CP063780 (sDiegoMart/coralme), a genome-scale metabolic model of an organism or community that the file does not name. It holds 5 reactions and 10 genes.
The model file names no subsystems; reactions are grouped by the subsystem or pathway that their identifiers have in BiGG, VMH, KEGG or MetaCyc, so a group may be only a fragment of its pathway.

1. Betaine-aldehyde dehydrogenase (BETALDHy), EC 1.2.1.8
   H2O + NADP+ + Betaine aldehyde → 2 H+ + NADPH + Glycine betaine  (cytosol)
   Genes: G_PA14_70950 [IH404_26370]
   Rhea 30067, 30068; KEGG R02566; MetaNetX MNXR96238

2. CHOLINE-SULFATASE-RXN (CHOLSH), EC 3.1.6.6
   H2O + Choline sulfate → H+ + Sulfate + Choline  (cytosol)
   Genes: G_PA14_00380 [IH404_01005]
   Rhea 20820, 20821; KEGG R01028; MetaNetX MNXR96704

3. Carnitine 3 dehydrogenase (CRNDH), EC 1.1.1.108, 3.1.2.-
   NAD+ + L-Carnitine → H+ + NADH + 3 dehydrocarnitine  (cytosol)
   Genes: G_PA14_71120 [IH404_26325] and G_PA14_71140 [IH404_26320]

4. Glycine betaine CoA thioesterase (GLYBCOAT), EC 2.8.3.5
   H2O + Glycine betaine coenzyme A → H+ + CoA + Glycine betaine  (cytosol)
   Genes: G_PA14_38660 [IH404_11195] and G_PA14_38640 [IH404_11190]

5. Dimethylglycine dehydrogenase (DMGDH2), EC 3.4.13.19
   H2O + FMN + N,N-Dimethylglycine ⇌ Formaldehyde + Reduced FMN + Sarcosine  (cytosol)
   Genes: G_PA14_71240 [IH404_26280] and G_PA14_71250 [IH404_26275] and G_PA14_71260 [IH404_26270] and G_PA14_71280 [IH404_26265]

Genes: G_PA14_70950, G_PA14_00380, G_PA14_71120, G_PA14_71140, G_PA14_38660, G_PA14_38640, G_PA14_71240, G_PA14_71250, G_PA14_71260, G_PA14_71280